# Cardiolipin Biosynthesis CL(8:0/18:2(9Z,11Z)/21:0/a-25:0) (SMP0241868)

Organism: Homo sapiens
Category: Metabolite Pathway / Metabolic

## Summary
Cardiolipin (CL) is an important component of the inner mitochondrial membrane where it constitutes about 20% of the total lipid composition. It is essential for the optimal function of numerous enzymes that are involved in mitochondrial energy metabolism (Wikipedia). Cardiolipin biosynthesis occurs mainly in the mitochondria, but there also exists an alternative synthesis route for CDP-diacylglycerol that takes place in the endoplasmic reticulum. This second route may supplement this pathway. All membrane-localized enzymes are coloured dark green in the image. First, dihydroxyacetone phosphate (or glycerone phosphate) from glycolysis is used by the cytosolic enzyme glycerol-3-phosphate dehydrogenase [NAD(+)] to synthesize sn-glycerol 3-phosphate. Second, the mitochondrial outer membrane enzyme glycerol-3-phosphate acyltransferase esterifies an acyl-group to the sn-1 position of sn-glycerol 3-phosphate to form 1-acyl-sn-glycerol 3-phosphate (lysophosphatidic acid or LPA). Third, the enzyme 1-acyl-sn-glycerol-3-phosphate acyltransferase converts LPA into phosphatidic acid (PA or 1,2-diacyl-sn-glycerol 3-phosphate) by esterifying an acyl-group to the sn-2 position of the glycerol backbone. PA is then transferred to the inner mitochondrial membrane to continue cardiolipin synthesis. Fourth, magnesium-dependent phosphatidate cytidylyltransferase catalyzes the conversion of PA into CDP-diacylglycerol. Fifth, CDP-diacylglycerol--glycerol-3-phosphate 3-phosphatidyltransferase synthesizes phosphatidylglycerophosphate (PGP). Sixth, phosphatidylglycerophosphatase and protein-tyrosine phosphatase dephosphorylates PGP to form phosphatidylglycerol (PG). Last, cardiolipin synthase catalyzes the synthesis of cardiolipin by transferring a phosphatidyl group from a second CDP-diacylglycerol to PG. It requires a divalent metal cation cofactor.

## Proteins
Glycerol-3-phosphate dehydrogenase [NAD(+)], cytoplasmic (GPD1, P21695); 1-Acyl-sn-glycerol-3-phosphate acyltransferase epsilon (AGPAT5, Q9NUQ2); Phosphatidate cytidylyltransferase 2 (CDS2, O95674); CDP-diacylglycerol--glycerol-3-phosphate 3-phosphatidyltransferase, mitochondrial (PGS1, Q32NB8); Phosphatidylglycerophosphatase and protein-tyrosine phosphatase 1 (PTPMT1, Q8WUK0); Cardiolipin synthase (CRLS1, Q9UJA2); Glycerol-3-phosphate acyltransferase

## Genes in the diagram
GPAM

## Metabolites
(9Z,11Z)-Octadecadienoyl-CoA; Coenzyme A; Cytidine monophosphate; Cytidine triphosphate; Dihydroxyacetone phosphate; Glycerol 3-phosphate; Hydrogen Ion; LysoPA(8:0/0:0); NAD; NADH; Octanoyl-CoA; PG(16:0/16:0); Phosphate; Pyrophosphate; Water

## Reactions among these elements
1. Dihydroxyacetone phosphate + NADH => Glycerol 3-phosphate + NAD; enzyme: Glycerol-3-phosphate dehydrogenase [NAD(+)], cytoplasmic (GPD1)
2. Octanoyl-CoA + Glycerol 3-phosphate => Coenzyme A + LysoPA(8:0/0:0); enzyme: Glycerol-3-phosphate acyltransferase (GPAM)

## References
PMID 16678169, PMID 21173190, PMID 22409430, PMID 18238778, PMID 16460752, PMID 24549054, PMID 7772607, PMID 14702039, PMID 17974005